output_pathwaytools_IAI1 (PaulineGHG/aucomana): UDP-N-acetyl-D-glucosamine biosynthesis II
Organism: an organism or community that the file does not name
4 reactions and 4 genes.

1. glucokinase (GLUCOKIN-RXN)
   D-glucopyranose + ATP -> D-glucopyranose 6-phosphate + ADP + H+  (cytosol)
   Genes: ECIAI1_2454

2. glucosephosphate isomerase (PGLUCISOM-RXN)
   D-glucopyranose 6-phosphate <-> β-D-fructofuranose 6-phosphate  (cytosol)
   Genes: ECIAI1_4250

3. L-glutamine:D-fructose-6-phosphate aminotransferase (L-GLN-FRUCT-6-P-AMINOTRANS-RXN)
   β-D-fructofuranose 6-phosphate + L-glutamine <-> L-glutamate + D-glucosamine 6-phosphate  (cytosol)
   Genes: ECIAI1_3913

4. fused N-acetyl glucosamine-1-phosphate uridyltransferase; glucosamine-1-phosphate acetyl transferase (NAG1P-URIDYLTRANS-RXN)
   UTP + H+ + N-acetyl-α-D-glucosamine 1-phosphate -> UDP-N-acetyl-α-D-glucosamine + diphosphate  (cytosol)
   Genes: ECIAI1_3914

Genes: ECIAI1_2454, ECIAI1_3913, ECIAI1_3914, ECIAI1_4250